2-methylpropene degradation in an organism or community that the file does not name
Subsystem of SRR22360828_bin.6 (ParkinsonLab/Chicken_microbiome), a genome-scale metabolic model of an organism or community that the file does not name. It holds 3 reactions and 3 genes.

1. Acetyl-CoA:acetyl-CoA C-acetyltransferase, EC 2.3.1.16, 2.3.1.9
   2 Acetyl-CoA ⇌ CoA + Acetoacetyl-CoA  (cytosol)
   Genes: k141_37935_1262_78

2. butanoyl-CoA:acetyl-CoA C-butanoyltransferase, EC 2.3.1.9, 2.3.1.16
   Acetyl-CoA + Butyryl-CoA ⇌ CoA + 3-Oxohexanoyl-CoA  (cytosol)
   Genes: k141_37935_1265_78

3. (S)-3-hydroxyacyl-CoA:NAD+ oxidoreductase, EC 1.1.1.157
   H+ + NADH + 3-Oxoadipyl-CoA → NAD + (3S)-3-Hydroxyadipyl-CoA  (cytosol)
   Genes: k141_72693_671_3

Genes: k141_37935_1262_78, k141_37935_1265_78, k141_72693_671_3